A KEGG organism pathway
Organism: Streptococcus pneumoniae gamPNI0373 (virulent serotype 1) (Prokaryotes > Bacteria > Bacilli > Streptococcus)
Genes are placed on KEGG's reference pathway by orthology. The organism may not use every step.

## Genes
HMPREF1038_00614: serine O-acetyltransferase [K00640; EC 2.3.1.30]

Name of this pathway: Exopolysaccharide biosynthesis - Streptococcus pneumoniae gamPNI0373 (virulent serotype 1)
KEGG pathway spng00543
Class: Metabolism > Glycan biosynthesis and metabolism

Extracellular polysaccharides or exopolysaccharides (EPS) are diverse macromolecules synthesized by microorganisms and secreted into the surrounding environment. Major parts of biofilms for bacterial communities are formed by exopolysaccharides, such as colonic acid, alginate, Psl polysaccharide, poly-N-acetyl-glucosamine and vibrio polysaccharide. Other examples of EPSs include amylovoran and stewartan in plant-pathogenic bacteria, as well as industrially used xanthan.
